Cardiolipin Biosynthesis CL(i-13:0/16:0/16:0/i-21:0) (SMP0235404)

Organism: Homo sapiens
Category: Metabolite Pathway / Metabolic

Description:
Cardiolipin (CL) is an important component of the inner mitochondrial membrane where it constitutes about 20% of the total lipid composition. It is essential for the optimal function of numerous enzymes that are involved in mitochondrial energy metabolism (Wikipedia). Cardiolipin biosynthesis occurs mainly in the mitochondria, but there also exists an alternative synthesis route for CDP-diacylglycerol that takes place in the endoplasmic reticulum. This second route may supplement this pathway. All membrane-localized enzymes are coloured dark green in the image. First, dihydroxyacetone phosphate (or glycerone phosphate) from glycolysis is used by the cytosolic enzyme glycerol-3-phosphate dehydrogenase [NAD(+)] to synthesize sn-glycerol 3-phosphate. Second, the mitochondrial outer membrane enzyme glycerol-3-phosphate acyltransferase esterifies an acyl-group to the sn-1 position of sn-glycerol 3-phosphate to form 1-acyl-sn-glycerol 3-phosphate (lysophosphatidic acid or LPA). Third, the enzyme 1-acyl-sn-glycerol-3-phosphate acyltransferase converts LPA into phosphatidic acid (PA or 1,2-diacyl-sn-glycerol 3-phosphate) by esterifying an acyl-group to the sn-2 position of the glycerol backbone. PA is then transferred to the inner mitochondrial membrane to continue cardiolipin synthesis. Fourth, magnesium-dependent phosphatidate cytidylyltransferase catalyzes the conversion of PA into CDP-diacylglycerol. Fifth, CDP-diacylglycerol--glycerol-3-phosphate 3-phosphatidyltransferase synthesizes phosphatidylglycerophosphate (PGP). Sixth, phosphatidylglycerophosphatase and protein-tyrosine phosphatase dephosphorylates PGP to form phosphatidylglycerol (PG). Last, cardiolipin synthase catalyzes the synthesis of cardiolipin by transferring a phosphatidyl group from a second CDP-diacylglycerol to PG. It requires a divalent metal cation cofactor.

Reactions among these elements:
1. Dihydroxyacetone phosphate + NADH => Glycerol 3-phosphate + NAD; enzyme: Glycerol-3-phosphate dehydrogenase [NAD(+)], cytoplasmic (GPD1)
2. Isotridecanoyl-CoA + Glycerol 3-phosphate => Coenzyme A + LysoPA(i-13:0/0:0); enzyme: Glycerol-3-phosphate acyltransferase (GPAM)

Proteins:
Glycerol-3-phosphate dehydrogenase [NAD(+)], cytoplasmic (GPD1, P21695); 1-Acyl-sn-glycerol-3-phosphate acyltransferase epsilon (AGPAT5, Q9NUQ2); Phosphatidate cytidylyltransferase 2 (CDS2, O95674); CDP-diacylglycerol--glycerol-3-phosphate 3-phosphatidyltransferase, mitochondrial (PGS1, Q32NB8); Phosphatidylglycerophosphatase and protein-tyrosine phosphatase 1 (PTPMT1, Q8WUK0); Cardiolipin synthase (CRLS1, Q9UJA2); Glycerol-3-phosphate acyltransferase

Genes in the diagram:
GPAM

Metabolites:
Coenzyme A; Cytidine monophosphate; Cytidine triphosphate; Dihydroxyacetone phosphate; Glycerol 3-phosphate; Hydrogen Ion; Isotridecanoyl-CoA; LysoPA(i-13:0/0:0); NAD; NADH; PG(16:0/16:0); Phosphate; Pyrophosphate; Water

References:
PMID 16678169, PMID 21173190, PMID 22409430, PMID 18238778, PMID 16460752, PMID 24549054, PMID 7772607, PMID 14702039, PMID 17974005